AGORA2 Cutibacterium acnes HL053PA2: Folate metabolism
Organism: Cutibacterium acnes HL053PA2
30 reactions and 31 genes.

1. 4-amino-4-deoxychorismate synthase, EC 2.6.1.85
   chorismate + L-glutamine -> 4-amino-4-deoxychorismate + L-glutamate  (cytosol)
   Genes: 765067.3.9_21_22.peg or 765067.3.9_21_22.peg
   MetaNetX MNXR30623

2. 4-aminobenzoate synthase, EC 4.1.3.38
   4-amino-4-deoxychorismate -> 4-Aminobenzoate + proton + Pyruvate  (cytosol)
   Genes: 765067.3.1271.peg
   MetaNetX MNXR467

3. dihydropteroate synthase, EC 2.5.1.15
   2-Amino-4-hydroxy-6-hydroxymethyl-7,8-dihydropteridine + 4-Aminobenzoate -> Dihydropteroate + Water  (cytosol)
   Genes: (HMPREF9565_RS06690 or WP_002517047.1) or WP_002516846.1
   MetaNetX MNXR1587

4. dihydrofolate synthase, EC 6.3.2.12
   ATP + Dihydropteroate + L-glutamate -> ADP + 7,8-Dihydrofolate + proton + hydrogenphosphate  (cytosol)
   Genes: 765067.3.1965_11_19.peg
   MetaNetX MNXR32670

5. dihydrofolate reductase, EC 1.5.1.3
   7,8-Dihydrofolate + Nicotinamide adenine dinucleotide phosphate <-> Folate + Nicotinamide adenine dinucleotide phosphate - reduced  (cytosol)
   Genes: HMPREF9565_RS09730
   MetaNetX MNXR2269

6. Dihydrofolate Reductase, EC 1.5.1.3
   7,8-Dihydrofolate + proton + Nicotinamide adenine dinucleotide phosphate - reduced <-> Nicotinamide adenine dinucleotide phosphate + 5,6,7,8-Tetrahydrofolate  (cytosol)
   Genes: 765067.3.320_12.peg
   Rhea 15012; KEGG R00939; MetaNetX MNXR97401

7. 5-Formyltetrahydrofolate:L-glutamate N-formiminotransferase
   5-formyltetrahydrofolate(2-) + L-glutamate <-> proton + N-Formyl-L-glutamate + 5,6,7,8-Tetrahydrofolate  (cytosol)
   Genes: HMPREF9565_RS0111680 or WP_002517988.1

8. TetrahydrofolateL-glutamate gamma-ligase (ADP-forming), EC 6.3.2.17
   ATP + L-glutamate + 5,6,7,8-Tetrahydrofolate -> ADP + proton + hydrogenphosphate + Tetrahydrofolyl-[Glu](2)  (cytosol)
   Genes: 765067.3.1965_11_19.peg
   MetaNetX MNXR82872

9. Formate-Tetrahydrofolate Ligase, EC 6.3.2.17
   ATP + Formate + 5,6,7,8-Tetrahydrofolate -> 10-Formyltetrahydrofolate + ADP + hydrogenphosphate  (cytosol)
   Genes: HMPREF9565_RS07800 or WP_032496964.1
   MetaNetX MNXR2319

10. Folylpolyglutamate Synthetase (10Fthf), EC 6.3.2.17
   10-Formyltetrahydrofolate + ATP + 4 L-glutamate -> 10-formyltetrahydrofolate-[Glu](5) + ADP + 3 Water + proton + hydrogenphosphate  (cytosol)
   Genes: HMPREF9565_RS02175 and HMPREF9565_RS02175
   MetaNetX MNXR81305

11. formyltetrahydrofolate deformylase, EC 3.5.1.10
   10-Formyltetrahydrofolate + Water -> Formate + proton + 5,6,7,8-Tetrahydrofolate  (cytosol)
   Genes: HMPREF9565_RS00770 or WP_002526455.1
   MetaNetX MNXR2317

12. Glutamate formiminotransferase (EC 2.1.2.5) @ Glutamate formyltransferase
   5-Formiminotetrahydrofolate + L-glutamate <-> N-Formimidoyl-L-glutamate + proton + 5,6,7,8-Tetrahydrofolate  (cytosol)
   Genes: WP_002517988.1 or HMPREF9565_RS0111680
   MetaNetX MNXR32839

13. Glycine Cleavage System, EC 2.1.2.10
   Glycine + Nicotinamide adenine dinucleotide + 5,6,7,8-Tetrahydrofolate -> Carbon dioxide + 5,10-Methylenetetrahydrofolate + Nicotinamide adenine dinucleotide - reduced + Ammonium  (cytosol)
   Genes: HMPREF9565_RS00735 or WP_002515979.1
   MetaNetX MNXR83036

14. methylenetetrahydrofolate reductase NADPH2, EC 1.5.1.20
   5-Methyltetrahydrofolate + Nicotinamide adenine dinucleotide phosphate <-> 2 proton + 5,10-Methylenetetrahydrofolate + Nicotinamide adenine dinucleotide phosphate - reduced  (cytosol)
   Genes: HMPREF9565_RS0111745
   MetaNetX MNXR3645

15. Methylenetetrahydrofolate Dehydrogenase (NADP), EC 1.5.1.5
   5,10-Methylenetetrahydrofolate + Nicotinamide adenine dinucleotide phosphate <-> 5,10-Methenyltetrahydrofolate + Nicotinamide adenine dinucleotide phosphate - reduced  (cytosol)
   Genes: HMPREF9565_RS00755 and HMPREF9565_RS00755
   Rhea 22815; KEGG R01220; MetaNetX MNXR101749

16. aminomethyltransferase
   5-formyltetrahydrofolate(2-) + proton <-> Water + 5,10-Methenyltetrahydrofolate  (cytosol)
   Genes: WP_002515979.1 or HMPREF9565_RS00735
   MetaNetX MNXR2272

17. Methenyltetrahydrofolate Cyclohydrolase, EC 3.5.4.9
   Water + 5,10-Methenyltetrahydrofolate <-> 10-Formyltetrahydrofolate + proton  (cytosol)
   Genes: (WP_032496964.1 or HMPREF9565_RS07800) or (HMPREF9565_RS00755 and HMPREF9565_RS00755)
   Rhea 23703; KEGG R01655; MetaNetX MNXR101748

18. rxn03005
   N2-Formyl-N1-(5-phospho-D-ribosyl)glycinamide + 2 proton + 5,6,7,8-Tetrahydrofolate <-> N1-(5-Phospho-D-ribosyl)glycinamide + Water + 5,10-Methenyltetrahydrofolate  (cytosol)
   Genes: WP_002515979.1 or HMPREF9565_RS00735

19. dihydropteroate synthase, EC 2.5.1.15
   2-Amino-4-hydroxy-6-hydroxymethyl-7,8-dihydropteridine diphosphate + 4-Aminobenzoate -> Dihydropteroate + Diphosphate  (cytosol)
   Genes: 765067.3.972.peg
   MetaNetX MNXR69004

20. alkaline phosphatase (Dihydroneopterin), EC 3.1.3.1
   7,8-dihydroneopterin 3-triphosphate(4-) + 3 Water -> Dihydroneopterin + 2 proton + 3 hydrogenphosphate  (cytosol)
   Genes: WP_002515940.1 or WP_002524882.1 or WP_002540992.1 or WP_002515785.1
   MetaNetX MNXR603

21. dihydroneopterin aldolase, EC 4.1.2.25
   Dihydroneopterin -> 2-Amino-4-hydroxy-6-hydroxymethyl-7,8-dihydropteridine + glycolaldehyde  (cytosol)
   Genes: 765067.3.973_7.peg
   MetaNetX MNXR1567

22. 2-amino-4-hydroxy-6-hydroxymethyldihydropteridine diphosphokinase, EC 2.7.6.3
   2-Amino-4-hydroxy-6-hydroxymethyl-7,8-dihydropteridine + ATP -> 2-Amino-4-hydroxy-6-hydroxymethyl-7,8-dihydropteridine diphosphate + AMP + proton  (cytosol)
   Genes: 765067.3.974.peg
   MetaNetX MNXR55638

23. Meso-diaminopimelate D-dehydrogenase, EC 1.4.1.16
   meso-2,6-Diaminoheptanedioate + Water + Nicotinamide adenine dinucleotide phosphate <-> proton + L-2-Amino-6-oxopimelate + Nicotinamide adenine dinucleotide phosphate - reduced + Ammonium  (cytosol)
   Genes: 765067.3.1520.peg
   MetaNetX MNXR93769

24. Dihydroneopterin triphosphate pyrophosphatase, EC 3.6.1.-
   7,8-dihydroneopterin 3-triphosphate(4-) + Water -> Dihydroneopterin monophosphate + proton + Diphosphate  (cytosol)
   MetaNetX MNXR1717

25. Dihydroneopterin monophosphate dephosphorylase, EC 3.6.1.-
   Dihydroneopterin monophosphate + Water -> Dihydroneopterin + hydrogenphosphate  (cytosol)
   MetaNetX MNXR1716

26. 5-Formethyltetrahydrofolate Cyclo-Ligase, EC 6.3.3.2
   5-formyltetrahydrofolate(2-) + ATP -> ADP + 5,10-Methenyltetrahydrofolate + hydrogenphosphate  (cytosol)
   Genes: (HMPREF9565_RS05670 or WP_002517401.1) or HMPREF9565_RS04975
   Rhea 10491; KEGG R02301; MetaNetX MNXR99668

27. GTP 7, 8-8, 9-Dihydrolase, EC 3.5.4.16
   GTP + Water -> Formamidopyrimidine nucleoside triphosphate  (cytosol)
   Genes: HMPREF9565_RS06725
   MetaNetX MNXR2834

28. Formamidopyrimidine Nucleoside Triphosphate 7, 8-8, 9-Dihydrolase, EC 3.5.4.16
   Formamidopyrimidine nucleoside triphosphate + Water -> 2,5-Diaminopyrimidine nucleoside triphosphate + Formate + proton  (cytosol)
   Genes: HMPREF9565_RS06725
   MetaNetX MNXR85297

29. GTP 7, 8-8, 9-Dihydrolase, EC 3.5.4.16
   2,5-Diaminopyrimidine nucleoside triphosphate -> 2,5-Diamino-6-(5-triphosphoryl-3,4-trihydroxy-2-oxopentyl)- amino-4-oxopyrimidine  (cytosol)
   Genes: HMPREF9565_RS06725
   MetaNetX MNXR74388

30. 2-Amino-4-Hydroxy-6- (Erythro-1, 2, 3-Trihydroxypropyl) Dihydropteridine Triphosphate 7, 8-8, 9-Dihydrolase, EC 3.5.4.16
   7,8-dihydroneopterin 3-triphosphate(4-) + Water -> 2,5-Diamino-6-(5-triphosphoryl-3,4-trihydroxy-2-oxopentyl)- amino-4-oxopyrimidine  (cytosol)
   Genes: HMPREF9565_RS06725
   MetaNetX MNXR74304

Genes: HMPREF9565_RS0111680, WP_002517988.1, 765067.3.1271.peg, 765067.3.9_21_22.peg, WP_002515940.1, WP_002524882.1, WP_002540992.1, WP_002515785.1, 765067.3.1520.peg, HMPREF9565_RS09730, 765067.3.320_12.peg, 765067.3.1965_11_19.peg, 765067.3.973_7.peg, HMPREF9565_RS06690, WP_002517047.1, WP_002516846.1, 765067.3.972.peg, WP_002515979.1, HMPREF9565_RS00735, HMPREF9565_RS02175, HMPREF9565_RS05670, WP_002517401.1, HMPREF9565_RS04975, HMPREF9565_RS00770, WP_002526455.1, HMPREF9565_RS07800, WP_032496964.1, 765067.3.974.peg, HMPREF9565_RS0111745, HMPREF9565_RS00755, HMPREF9565_RS06725